Alternate Carbon, Ascorbate and Aldarate Metabolism in Pseudomonas putida KT2440
Subsystem of lb-wt_transition_phaseContext_Model (extrevaro/e-merlin), a genome-scale metabolic model of Pseudomonas putida KT2440. It holds 5 reactions and 5 genes.
The model file names no subsystems; reactions are grouped by the subsystem or pathway that their identifiers have in BiGG, VMH, KEGG or MetaCyc, so a group may be only a fragment of its pathway.

1. 2 5 diketo D gluconate reductase
   2,5-diketo-D-gluconate + H+ + NADPH → 2-Dehydro-D-gluconate + NADP+  (cytosol)
   Genes: PP_2368

2. Galacturonate dehydrogenase
   D-Galacturonate + H2O + NAD+ ⇌ D-Galactarate + 2 H+ + NADH  (cytosol)
   Genes: PP_1171

3. Glucoronate dehydrogenase
   D-Glucuronate + H2O + NAD+ ⇌ D-Glucarate + 2 H+ + NADH  (cytosol)
   Genes: PP_1171

4. 5 dehydro 4 deoxyglucarate dehydratase   decarboxylating
   5-Dehydro-4-deoxy-D-glucarate + H+ → 2 5 Dioxopentanoate C5H5O4 + CO2 + H2O  (cytosol)
   Genes: PP_3599

5. Ketoglutarate semialdehyde dehydrogenase
   2 5 Dioxopentanoate C5H5O4 + H2O + NADP+ ⇌ 2-Oxoglutarate + 2 H+ + NADPH  (cytosol)
   Genes: PP_1256 or PP_3602